Squalene and cholesterol synthesis in Streptococcus dysgalactiae subsp equisimilis RE378
Subsystem of AGORA2 Streptococcus dysgalactiae subsp equisimilis RE378, a genome-scale metabolic model of Streptococcus dysgalactiae subsp equisimilis RE378, version 2.01. It holds 7 reactions and 14 genes.

reaction | equation | compartment | EC | gene rule | PMID
(2E,6E)-farnesyl-diphosphate diphosphate-lyase(alpha-farnesene-forming) | Farnesyl diphosphate <=> alpha-Farnesene + Diphosphate | cytosol | - | GGS_RS03905 or WP_003057715.1 | -
Hydroxymethylglutaryl CoA reductase (ir) | 2 H+ + Hydroxymethylglutaryl-CoA + 2 NADH => CoA + (R)-mevalonate + 2 NAD+ | cytosol | 1.1.1.88 | GGS_RS04220 | -
Mevalonate Kinase (ATP) Cytosol | ATP + (R)-mevalonate => (R)-5-phosphonatomevalonate(3-) + ADP + H+ | cytosol | - | (GGS_RS04180 or WP_015016920.1) or (WP_015017383.1 or GGS_RS08870) | -
Phosphomevalonate Kinase, Cytosol | (R)-5-phosphonatomevalonate(3-) + ATP => (R)-5-Diphosphomevalonate + ADP | cytosol | - | GGS_RS04190 or WP_003061717.1 | -
Diphosphomevalonate Decarboxylase, Cytosol | (R)-5-Diphosphomevalonate + ATP => ADP + CO2 + Isopentenyl diphosphate + phosphate | cytosol | - | WP_003062424.1 or GGS_RS04185 | -
Isopentenyl-Diphosphate D-Isomerase | Isopentenyl diphosphate <=> Dimethylallyl diphosphate | cytosol | 5.3.3.2 | GGS_RS04195 | -
Hydroxymethylglutaryl CoA synthase | CoA + H+ + Hydroxymethylglutaryl-CoA <=> Acetoacetyl-CoA + Acetyl-CoA + H2O | cytosol | 2.3.3.10 | GGS_RS04225 or WP_015016926.1 | -

Genes: WP_003062424.1, GGS_RS04185, GGS_RS03905, WP_003057715.1, GGS_RS04220, GGS_RS04225, WP_015016926.1, GGS_RS04195, GGS_RS04180, WP_015016920.1, WP_015017383.1, GGS_RS08870, GGS_RS04190, WP_003061717.1